1167_or_mb1_mdr_rdr_dp_mb2_lib_bz_fix (JorgeAEP/JorgeEspejel_MasterThesis): genome-scale metabolic model of an organism or community that the file does not name
File 1167_or_mb1_mdr_rdr_dp_mb2_lib_bz_fix.xml in the GitHub repository JorgeAEP/JorgeEspejel_MasterThesis.

The model has 1939 reactions, 1267 metabolites and 865 genes. Metabolites by compartment: cytosol 843, extracellular space 227, periplasm 197.
The model file names no subsystems; reactions are grouped by the subsystem or pathway that their identifiers have in BiGG, VMH, KEGG or MetaCyc, so a group may be only a fragment of its pathway.

Subsystems (reactions, genes):
- Exchange and demand reactions: 231, 0
- Transport, Inner Membrane: 135, 54
- Transport: 122, 55
- Cofactor and Prosthetic Group Biosynthesis: 109, 110
- Nucleotide Salvage Pathway: 102, 63
- Transport, Outer Membrane Porin: 96, 3
- Alternate Carbon Metabolism: 90, 80
- Glycerophospholipid metabolism: 53, 15
- Membrane Lipid Metabolism: 41, 12
- Murein Recycling: 37, 23
- Cell Envelope Biosynthesis: 36, 31
- Arginine and proline metabolism: 36, 27
- Transport, extracellular: 32, 23
- Transport, Outer Membrane: 32, 14
- Oxidative Phosphorylation: 30, 38
- Inorganic Ion Transport and Metabolism: 28, 20
- Reactions with no subsystem: 26, 17
- Purine and Pyrimidine Biosynthesis: 26, 28
- Amino Acid Metabolism: 25, 6
- Nucleotide Metabolism: 25, 12
- Glycolysis / Gluconeogenesis: 24, 31
- Methionine Metabolism: 22, 28
- Tyrosine, Tryptophan, and Phenylalanine Metabolism: 21, 22
- Valine, leucine, and isoleucine metabolism: 20, 20
- Transport, solvent extrusion: 17, 9
- Cysteine Metabolism: 16, 26
- Citric Acid Cycle: 16, 16
- Threonine and Lysine Metabolism: 16, 21
- Histidine metabolism: 15, 16
- Murein Biosynthesis: 15, 10
- Folate Metabolism: 14, 15
- Pyruvate metabolism: 12, 8
- Lipids: 12, 13
- Lipid Metabolism: 11, 4
- Alanine and Aspartate Metabolism: 11, 13
- ATP-driven transport: 11, 4
- Iron uptake and metabolism: 11, 6
- Xenobiotic tolerance: 11, 7
- Pentose phosphate pathway: 11, 16
- Lipopolysaccharide Biosynthesis / Recycling: 11, 12
- Glycine and Serine Metabolism: 10, 12
- Butanoate metabolism: 10, 12
- Nitrogen metabolism: 10, 9
- Amino acids and related molecules: 10, 5
- Valine, leucine and isoleucine degradation: 9, 12
- Glutamate metabolism: 9, 12
- Cofactor and Prosthetic Group Metabolism: 8, 13
- Metabolite Repair: 8, 2
- Purine metabolism: 7, 6
- Carbohydrates and related molecules: 7, 7
- Anaplerotic Reactions: 7, 10
- Selenoamino acid metabolism: 6, 5
- Methylglyoxal Metabolism: 6, 13
- Secondary transporters: 6, 4
- Fructose and mannose metabolism: 6, 5
- Galactose metabolism: 6, 6
- Lysine metabolism: 5, 6
- Pyrimidine metabolism: 5, 4
- Energy Metabolism: 5, 8
- NAD Metabolism: 5, 6
- Xylan Metabolism: 5, 4
- Tyrosine metabolism: 4, 2
- Nucleotides and nucleic acids: 4, 4
- Fatty Acid Degradation: 4, 3
- Lysine biosynthesis: 4, 4
- Tryptophan metabolism: 4, 4
- Phenylalanine, tyrosine and tryptophan biosynthesis: 4, 4
- Starch and sucrose metabolism: 4, 6
- Heavy Metal Tolerance: 4, 3
- Sterol Biosynthesis: 4, 3
- Energy Production and Conversion: 4, 3
- Central Metabolism: 4, 7
- Phosphonate and phosphate metabolism: 4, 2
- Other Amino Acid Metabolism: 3, 2
- Riboflavin metabolism: 3, 4
- Vitamins and Cofactor Biosynthesis: 3, 3
- Nucleotides: 3, 3
- Transport of unknown mechanism: 3, 0
- TCA cycle: 3, 3
- Sulfur metabolism: 3, 4
- Fatty acid synthesis: 3, 7
- Respiratory chain: 3, 4
- Mannan Metabolism: 3, 1
- Vitamin B6 metabolism: 3, 2
- Alternate Carbon: 2, 1
- Pantothenate and CoA biosynthesis: 2, 2
- PHAs Metabolism: 2, 0
- Glycerolipid metabolism: 2, 3
- Propanoate metabolism: 2, 1
- Methionine Salvage: 2, 1
- Nicotinate and nicotinamide metabolism: 2, 1
- Glycine, serine and threonine metabolism: 2, 2
- ROS Detoxification: 2, 5
- Membrane bioenergetics: 2, 3
- Glyoxylate and dicarboxylate metabolism: 2, 3
- Folate biosynthesis: 2, 2
- Pyrimidine catabolism: 2, 0
- One carbon pool by folate: 2, 2
- Glucan Metabolism: 2, 3
- Carbohydrate Metabolism: 2, 2
- Glutathione metabolism: 2, 2
- Biomass and maintenance functions: 2, 2
- Aromatic Compound degradation: 2, 1
- Gluconeogenesis: 2, 1
- Aminosugar metabolism: 2, 4
- 1 2 Propanediol Catabolism: 1, 0
- Ubiquinone and other terpenoid-quinone biosynthesis: 1, 1
- Complex Alcohol Metabolism: 1, 1
- Aromatic Acid Breakdown: 1, 1
- Cofactor and Prosthetic Group Biosynthesis, Thiamine Metabolism: 1, 0
- Aminosugars metabolism: 1, 0
- Amino acid metabolism: Valine, Leucine and Isoleucine biosynthesis: 1, 1
- Vitamins & Cofactor Biosynthesis: 1, 2
- Alternate Carbon, Butanediol Metabolism: 1, 3
- Coenzymes and prosthetic groups: 1, 2
- IMP Biosynthesis: 1, 3
- Alanine, aspartate and glutamate metabolism: 1, 1
- Ubiquinone Biosynthesis: 1, 1
- Pentose and glucuronate interconversions: 1, 1
- Urea cycle/amino group metabolism: 1, 1
- arsenate detoxification II: 1, 1
- Cell Envelope Biosynthesis, Cellulose Metabolism: 1, 1
- Other function: 1, 0
- Oxidoreduction of electron transfer metabolites: 1, 1
- Carbon metabolism: 1, 0
- PEP-dependent transporter: 1, 0
- Fatty acid biosynthesis: 1, 0
- Glyoxylate Metabolism: 1, 0
- Alternate Carbon and Nitrogen source, D Amino acids Metabolism: 1, 0
- Fatty acid activation: 1, 0
- Methane metabolism: 1, 2
- Glycolysis: 1, 1
- Vitamin B12 and protoheme metabolism: 1, 1
- Membrane Metabolism: 1, 0
- Putative Transporters: 1, 0
- Amino acid metabolism: Alanine, Aspartate and Glutamate metabolism: 1, 1
- Photorespiration/Glyoxylate Degredation: 1, 1
- Calvin cycle/Pentose phosphate pathway: 1, 1
- Fatty Acid Metabolism: 1, 0
- Cholesterol metabolism: 1, 1
- Terpenoid backbone biosynthesis: 1, 1
- Sulfite metabolism: 1, 0
- Fatty acid elongation: 1, 7
- L-alpha-aminoadipic acid (L-AAA) biosynthesis: 1, 0
- Laminarine Metabolism: 1, 2
- Cysteine and methionine metabolism: 1, 0
- Inositol phosphate metabolism: 1, 0
- Other: 1, 0
- Redox Metabolism: 1, 1
- Nitrite metabolism: 1, 1
- Lysine degradation: 1, 2
- Stickland Reaction: 1, 0
- Porphyrin and chlorophyll metabolism: 1, 1
- Pyruvate metabolism/TCA Reactions: 1, 1
- Aromatic Compounds Degradation, Homogentisate pathway: 1, 1
- CoA Biosynthesis: 1, 1
- Phenylalanine metabolism: 1, 1
- Aromatic Compounds Degradation, Phenylacetyl CoA Catabolom: 1, 1
- Pyridoxine Metabolism: 1, 1
- Glycogen and sucrose metabolism: 1, 1
- Thiamine metabolism: 1, 1
- Channel-type facilitator: 1, 2

Biomass reaction Biomass reaction: 0.000223 10-Formyltetrahydrofolate [cytosol] + 0.513689 L-Alanine [cytosol] + 0.000223 S-Adenosyl-L-methionine [cytosol] + 0.295792 L-Arginine [cytosol] + 0.241055 L-Asparagine [cytosol] + 0.241055 L-Aspartate [cytosol] + 54.1248 ATP [cytosol] + 0.005205 Calcium [cytosol] + 0.005205 Chloride [cytosol] + 0.000576 Coenzyme A [cytosol] + 0.0001 Co2+ [cytosol] + 0.133508 CTP [cytosol] + 0.000709 Copper [cytosol] + 0.09158 L-Cysteine [cytosol] + 0.026166 DATP [cytosol] + 0.027017 DCTP [cytosol] + 0.027017 DGTP [cytosol] + 0.026166 DTTP [cytosol] + 0.000223 Flavin adenine dinucleotide oxidized [cytosol] + 0.006715 Fe2+ [cytosol] + 0.007808 Iron (Fe3+) [cytosol] + 0.26316 L-Glutamine [cytosol] + 0.26316 L-Glutamate [cytosol] + 0.612638 Glycine [cytosol] + 0.215096 GTP [cytosol] + 48.6015 H2O [cytosol] + 0.094738 L-Histidine [cytosol] + 0.290529 L-Isoleucine [cytosol] + 0.195193 Potassium [cytosol] + 0.019456 KDO(2)-lipid IV(A) [periplasm] + 0.450531 L-Leucine [cytosol] + 0.343161 L-Lysine [cytosol] + 0.153686 L-Methionine [cytosol] + 0.008675 Magnesium [cytosol] + 0.000223 5,10-Methylenetetrahydrofolate [cytosol] + 0.000691 Manganese [cytosol] + 0.0001 Menaquinol 8 [cytosol] + 0.013894 Two disacharide linked murein units, pentapeptide crosslinked tetrapeptide (A2pm->D-ala) (middle of chain) [periplasm] + 0.001831 Nicotinamide adenine dinucleotide [cytosol] + 0.000447 Nicotinamide adenine dinucleotide phosphate [cytosol] + 0.017868 Phosphatidylethanolamine (dihexadecanoyl, n-C16:0) [cytosol] + 0.045946 Phosphatidylethanolamine (dihexadecanoyl, n-C16:0) [periplasm] + 0.054154 Phosphatidylethanolamine (dihexadec-9enoyl, n-C16:1) [cytosol] + 0.02106 Phosphatidylethanolamine (dihexadec-9enoyl, n-C16:1) [periplasm] + 0.185265 L-Phenylalanine [cytosol] + 0.000223 Protoheme [cytosol] + 0.221055 L-Proline [cytosol] + 0.000223 Pyridoxal 5'-phosphate [cytosol] + 0.000223 Riboflavin [cytosol] + 0.215792 L-Serine [cytosol] + 0.000223 Siroheme [cytosol] + 0.004338 Sulfate [cytosol] + 0.000223 5,6,7,8-Tetrahydrofolate [cytosol] + 0.000223 Thiamine diphosphate [cytosol] + 0.253687 L-Threonine [cytosol] + 0.056843 L-Tryptophan [cytosol] + 0.137896 L-Tyrosine [cytosol] + 0.144104 UTP [cytosol] + 0.423162 L-Valine [cytosol] + 0.000341 Zinc [cytosol] => 53.95 ADP [cytosol] + 53.95 H+ [cytosol] + 53.9457 Phosphate [cytosol] + 0.773903 Diphosphate [cytosol]